One subsystem of AGORA2 Staphylococcus aureus subsp aureus CIG1267, a genome-scale metabolic model of Staphylococcus aureus subsp aureus CIG1267, version 2.01: 22 reactions and 23 genes.

reaction | equation | compartment | EC | gene rule | PMID
aspartate kinase, irreversible | L-aspartate + ATP => 4-Phospho-L-aspartate + ADP | cytosol | - | 931452.3.1838.peg or 931452.3.1910.peg | -
aspartate-semialdehyde dehydrogenase | L-Aspartate 4-semialdehyde + Nicotinamide adenine dinucleotide phosphate + hydrogenphosphate <=> 4-Phospho-L-aspartate + proton + Nicotinamide adenine dinucleotide phosphate - reduced | cytosol | 1.2.1.11 | 931452.3.1911_2.peg | -
choline dehydrogenase | Choline + Nicotinamide adenine dinucleotide => betaine aldehyde + proton + Nicotinamide adenine dinucleotide - reduced | cytosol | 1.1.1.-, 1.1.1.1 | DH62_RS06175 | -
betaine-aldehyde dehydrogenase | betaine aldehyde + Water + Nicotinamide adenine dinucleotide => glycine betaine + 2 proton + Nicotinamide adenine dinucleotide - reduced | cytosol | 1.2.1.8 | DH62_RS06180 | -
betaine-aldehyde dehydrogenase | betaine aldehyde + Water + Nicotinamide adenine dinucleotide phosphate => glycine betaine + 2 proton + Nicotinamide adenine dinucleotide phosphate - reduced | cytosol | 1.2.1.8 | DH62_RS06180 | -
glycerate dehydrogenase | proton + 3-hydroxypyruvate + Nicotinamide adenine dinucleotide - reduced <=> D-glycerate + Nicotinamide adenine dinucleotide | cytosol | 1.1.1.29 | DH62_RS11085 or DH62_RS04585 | -
Glycerate dehydrogenase (NADP) | proton + 3-hydroxypyruvate + Nicotinamide adenine dinucleotide phosphate - reduced <=> D-glycerate + Nicotinamide adenine dinucleotide phosphate | cytosol | 1.1.1.79, 1.1.1.81 | DH62_RS04585 or DH62_RS11085 | -
homoserine dehydrogenase (NADH) | L-homoserine + Nicotinamide adenine dinucleotide <=> L-Aspartate 4-semialdehyde + proton + Nicotinamide adenine dinucleotide - reduced | cytosol | 1.1.1.3 | 931452.3.1839.peg | -
homoserine dehydrogenase (NADPH) | L-homoserine + Nicotinamide adenine dinucleotide phosphate <=> L-Aspartate 4-semialdehyde + proton + Nicotinamide adenine dinucleotide phosphate - reduced | cytosol | 1.1.1.3 | 931452.3.1839.peg | -
homoserine kinase | ATP + L-homoserine => ADP + proton + O-phosphonato-L-homoserine(2-) | cytosol | 2.7.1.39 | 931452.3.1841_6.peg | -
Threonine Synthase | Water + O-phosphonato-L-homoserine(2-) => hydrogenphosphate + L-threonine | cytosol | 4.2.3.1 | 931452.3.1840.peg | -
Threonine aldolase | L-threonine => Acetaldehyde + Glycine | cytosol | - | 931452.3.1827.peg | -
glycine-cleavage complex | Glycine + proton + Lipoylprotein => S-Aminomethyldihydrolipoylprotein + Carbon dioxide | cytosol | 1.4.4.2 | DH62_RS14775 or DH62_RS14780 | -
glycine cleavage complex | S-Aminomethyldihydrolipoylprotein + 5,6,7,8-Tetrahydrofolate => Dihydrolipolprotein + 5,10-Methylenetetrahydrofolate + Ammonium | cytosol | 2.1.2.10 | DH62_RS14785 and DH62_RS10890 | -
glycine-cleavage complex | Dihydrolipolprotein + Nicotinamide adenine dinucleotide => proton + Lipoylprotein + Nicotinamide adenine dinucleotide - reduced | cytosol | 1.8.1.4 | (DH62_RS10890 and unknown gene) or (DH62_RS14780 and DH62_RS14775 and DH62_RS10890) | -
Glycine Hydroxymethyltransferase, Reversible | L-serine + 5,6,7,8-Tetrahydrofolate <=> Glycine + Water + 5,10-Methylenetetrahydrofolate | cytosol | 2.1.2.1 | 931452.3.2827.peg | -
glycine C-acetyltransferase irreversible | Acetyl-CoA + Glycine => L-2-amino-3-oxobutanoic acid + Coenzyme A | cytosol | - | 931452.3.1057_4.peg | -
L-threonine dehydrogenase | Nicotinamide adenine dinucleotide + L-threonine => L-2-amino-3-oxobutanoic acid + proton + Nicotinamide adenine dinucleotide - reduced | cytosol | 1.1.1.103 | 931452.3.1060.peg | -
L-Threonine Deaminase | L-threonine => 2-Oxobutanoate + Ammonium | cytosol | 4.3.1.19 | 931452.3.1955_2.peg or 931452.3.2774_3.peg | -
3-Phospho-D-glycerateNAD+ 2-oxidoreductase | 3-Phospho-D-glycerate + Nicotinamide adenine dinucleotide <=> 3-phosphonatooxypyruvate(3-) + proton + Nicotinamide adenine dinucleotide - reduced | cytosol | 1.1.1.95 | DH62_RS15775 | -
Phosphoserine Transaminase | 3-phosphonatooxypyruvate(3-) + L-glutamate => 2-Oxoglutarate + O-Phospho-L-serine | cytosol | 2.6.1.52 | 931452.3.2307_3.peg | -
Phosphoserine Phosphatase (L-Serine) | Water + O-Phospho-L-serine => hydrogenphosphate + L-serine | cytosol | 3.1.3.3 | 931452.3.2309_4.peg | -

Subsystem: Glycine, serine, alanine, and threonine metabolism